Nucleotide sugar metabolism in Helicobacter pylori Hp H 24c
Subsystem of AGORA2 Helicobacter pylori Hp H 24c, a genome-scale metabolic model of Helicobacter pylori Hp H 24c, version 2.01. It holds 4 reactions and 2 genes.
Reactions are grouped by the subsystem they have in other AGORA2 strains.

reaction | equation | compartment | EC | gene rule | PMID
GTP:alpha-D-glucose-1-phosphate guanylyltransferase | D-Glucose 1-phosphate + GTP + proton → GDP-glucose + Diphosphate | cytoplasm | - | AYS49_RS01490 | -
Glucose-1-Phosphate Thymidylyltransferase | dTTP + D-Glucose 1-phosphate + proton → dTDP-glucose(2-) + Diphosphate | cytoplasm | 2.7.7.24 | - | -
DTDPglucose 4, 6-Dehydratase | dTDP-glucose(2-) → dTDP-4-dehydro-6-deoxy-alpha-D-glucose(2-) + Water | cytoplasm | 4.2.1.46 | - | -
UDP-4-amino-4-deoxy-L-arabinose--oxoglutarate aminotransferase | L-glutamate + UDP-4-ketopentose ⇌ 2-Oxoglutarate + UDP-4-amino-4-deoxy-L-arabinose | cytoplasm | - | WP_000712887.1 | -

Genes: AYS49_RS01490, WP_000712887.1